MetaCyc:gamma-glutamyl cycle (plant pathway) in an organism or community that the file does not name
Subsystem of Model Exported from COBRA Toolbox (emilpaulitz/PCM), a genome-scale metabolic model of an organism or community that the file does not name. It holds 4 reactions and 4 genes.

- H2O, water + Cys-Gly + 0.143914 prot_Q8RX72 → Glycine + Cysteine in the chloroplast. L-cysteinylglycine dipeptidase (EC 3.4.11.1, 3.4.11.2, 3.4.11.23, 3.4.13.-), encoded by At4g30910. Imported from aragem model, gpr from Uniprot
- Adenosine 5-triphosphate + Glycine + gamma-L-Glutamyl-L-cysteine + 1.06773 prot_P46416 → Adenosine 5-diphosphate + Orthophosphate + Glutathione + 2 H+, proton in the chloroplast. gamma-L-glutamyl-L-cysteine:glycine ligase (ADP-forming) (EC 6.3.2.3), encoded by At5g27380. Imported from aragem model, gpr from Uniprot
- Adenosine 5-triphosphate + Glutamate + Cysteine + 2.0498 prot_G01093 → Adenosine 5-diphosphate + Orthophosphate + gamma-L-Glutamyl-L-cysteine in the chloroplast. L-glutamate:L-cysteine gamma-ligase (ADP-forming) (EC 6.3.2.2), encoded by ATBur_0_4G30220.
- H2O, water + Cys-Gly + 0.143954 prot_Q944P7 → Glycine + Cysteine in the chloroplast. L-cysteinylglycine dipeptidase (EC 3.4.11.1, 3.4.11.2, 3.4.11.23, 3.4.13.-), encoded by At4g30920. Imported from aragem model, gpr from Uniprot

Genes: At5g27380, ATBur_0_4G30220, At4g30910, At4g30920